Glycine and Serine Metabolism in Streptococcus thermophilus
Subsystem of Streptococcus_thermophilus_LMG18311_basic (SystemsBioinformatics/pub-data), a genome-scale metabolic model of Streptococcus thermophilus. It holds 5 reactions.
The model file names no subsystems; reactions are grouped by the subsystem or pathway that their identifiers have in BiGG, VMH, KEGG or MetaCyc, so a group may be only a fragment of its pathway.

1. D serine deaminase, EC 4.3.1.18
   D Serine → Pyruvate + Ammonium  (cytosol)

2. phosphoglycerate dehydrogenase, EC 1.1.1.95
   Nicotinamide adenine dinucleotide + 3 Phospho D glycerate → 3 Phosphohydroxypyruvate + H + Nicotinamide adenine dinucleotide reduced  (cytosol)

3. phosphoserine transaminase, EC 2.6.1.52
   L Glutamate + 3 Phosphohydroxypyruvate → 2 Oxoglutarate + O Phospho L serine  (cytosol)

4. phosphoserine phosphatase L serine, EC 3.1.3.3
   H2O + O Phospho L serine → L Serine + Phosphate  (cytosol)

5. L serine deaminase, EC 4.3.1.15, 4.3.1.17, 4.3.1.19
   L Serine → Pyruvate + Ammonium  (cytosol)